1A01_fsa_assembly_RAST_fbamodel_SEED_model (ashi198/FBA_analysis): genome-scale metabolic model of an organism or community that the file does not name
File 1A01_Kbase.sbml in the GitHub repository ashi198/FBA_analysis.

The model has 1492 reactions, 1436 metabolites and 1103 genes. Metabolites by compartment: cytosol_0 1148, extracellular_0 288.
The model file names no subsystems; reactions are grouped by the subsystem or pathway that their identifiers have in BiGG, VMH, KEGG or MetaCyc, so a group may be only a fragment of its pathway.

Subsystems (reactions, genes):
- Reactions with no subsystem: 334, 264
- Transport: 173, 223
- Exchange and demand reactions: 148, 0
- Purine metabolism: 84, 78
- Pyrimidine metabolism: 65, 40
- Fatty acid biosynthesis: 35, 23
- Glycine, serine and threonine metabolism: 30, 45
- Porphyrin and chlorophyll metabolism: 27, 25
- Arginine and proline metabolism: 27, 38
- Alanine, aspartate and glutamate metabolism: 22, 33
- Glycolysis / Gluconeogenesis: 21, 32
- Phenylalanine, tyrosine and tryptophan biosynthesis: 20, 18
- Lipopolysaccharide biosynthesis: 20, 20
- Cysteine and methionine metabolism: 19, 19
- Ubiquinone and other terpenoid-quinone biosynthesis: 18, 22
- Pentose phosphate pathway: 16, 22
- Folate biosynthesis: 16, 19
- Histidine metabolism: 15, 17
- Fatty acid elongation: 14, 7
- Nicotinate and nicotinamide metabolism: 14, 21
- Amino sugar and nucleotide sugar metabolism: 14, 16
- Pyruvate metabolism: 13, 16
- Pantothenate and CoA biosynthesis: 13, 10
- Fatty Acid Degradation: 12, 8
- Glyoxylate and dicarboxylate metabolism: 12, 17
- Vitamin B6 metabolism: 12, 9
- Lysine biosynthesis: 12, 9
- Terpenoid backbone biosynthesis: 12, 9
- Citrate cycle (TCA cycle): 11, 10
- Galactose metabolism: 11, 12
- Valine, leucine and isoleucine biosynthesis: 11, 11
- Propanoate metabolism: 10, 13
- Thiamine metabolism: 10, 9
- biotin biosynthesis I: 10, 12
- Riboflavin metabolism: 9, 10
- One carbon pool by folate: 9, 10
- Phenylalanine metabolism: 8, 15
- Pentose and glucuronate interconversions: 8, 7
- Starch and sucrose metabolism: 8, 7
- Nitrogen metabolism: 7, 9
- Peptidoglycan biosynthesis: 7, 5
- Valine, leucine and isoleucine degradation: 7, 7
- Biotin metabolism: 7, 5
- Methane metabolism: 6, 6
- Fructose and mannose metabolism: 6, 6
- Glutathione metabolism: 6, 14
- molybdenum cofactor biosynthesis: 6, 7
- Glycerophospholipid metabolism: 5, 6
- superpathway of chorismate metabolism: 5, 6
- Streptomycin biosynthesis: 5, 2
- Taurine and hypotaurine metabolism: 3, 5
- Carbon fixation in photosynthetic organisms: 3, 4
- Lysine degradation: 3, 3
- Glycerolipid metabolism: 3, 8
- Sulfur metabolism: 3, 6
- Tyrosine metabolism: 3, 3
- D-Glutamine and D-glutamate metabolism: 3, 3
- Naphthalene degradation: 3, 1
- adenosylcobalamin biosynthesis II (aerobic): 3, 2
- glycerol-3-phosphate to cytochrome bo oxidase electron transfer: 2, 1
- Butanoate metabolism: 2, 6
- aerobic respiration I (cytochrome c): 2, 12
- Carbon fixation pathways in prokaryotes: 2, 5
- Inositol phosphate metabolism: 2, 1
- Phosphonate and phosphinate metabolism: 2, 2
- Lipoic acid metabolism: 2, 1
- Tryptophan metabolism: 2, 2
- Lipid A-core biosynthesis (E. coli K-12): 2, 1
- D-Alanine metabolism: 2, 2
- Benzoate degradation: 2, 3
- long-chain fatty acid activation: 2, 4
- beta-Alanine metabolism: 2, 5
- bis(guanylyl molybdenum cofactor) biosynthesis: 2, 1
- glycerol degradation I: 1, 1
- ATP biosynthesis: 1, 17
- sedoheptulose bisphosphate bypass: 1, 1
- pentose phosphate pathway (oxidative branch) I: 1, 1
- Biosynthesis of siderophore group nonribosomal peptides: 1, 4
- S-adenosyl-L-methionine cycle I: 1, 1
- superpathway of (Kdo)2-lipid A biosynthesis: 1, 1
- (aminomethyl)phosphonate degradation: 1, 3
- Polycyclic aromatic hydrocarbon degradation: 1, 1
- 2-deoxy-D-glucose 6-phosphate degradation: 1, 1
- sporopollenin precursors biosynthesis: 1, 1
- Cyanoamino acid metabolism: 1, 3
- L-lysine biosynthesis I: 1, 1
- superpathway of phospholipid biosynthesis I (bacteria): 1, 2
- superoxide radicals degradation: 1, 2
- Aminoacyl-tRNA biosynthesis: 1, 1
- Dioxin degradation: 1, 1
- rubber biosynthesis: 1, 1
- glycerol degradation V: 1, 1
- formaldehyde oxidation II (glutathione-dependent): 1, 1
- heterolactic fermentation: 1, 2
- superpathway of methylglyoxal degradation: 1, 1
- Biosynthesis of unsaturated fatty acids: 1, 1
- ophiobolin F biosynthesis: 1, 1
- enterobacterial common antigen biosynthesis: 1, 1
- phenylmercury acetate degradation: 1, 1
- Aminobenzoate degradation: 1, 3
- superpathway of histidine, purine, and pyrimidine biosynthesis: 1, 1
- 9-decynoate biosynthesis: 1, 4
- muropeptide degradation: 1, 1
- superpathway of purine nucleotides de novo biosynthesis II: 1, 1
- beta-alanine biosynthesis II: 1, 1
- thiamine diphosphate biosynthesis I (E. coli): 1, 2
- base-degraded thiamine salvage: 1, 1
- L-lysine degradation VII: 1, 0
- prenylated FMNH2 biosynthesis: 1, 1
- biotin biosynthesis II: 1, 1
- thiazole biosynthesis I (facultative anaerobic bacteria): 1, 1
- guanylyl molybdenum cofactor biosynthesis: 1, 1
- pyruvate fermentation to acetate and lactate I: 1, 4
- S-methyl-5'-thioadenosine degradation III: 1, 2
- bis(tungstenpterin) cofactor biosynthesis: 1, 3
- methylerythritol phosphate pathway I: 1, 1
- lipoate biosynthesis and incorporation III (Bacillus): 1, 1
- pyoverdine I biosynthesis: 1, 1
- glycogen degradation I: 1, 1
- iron reduction and absorption: 1, 0

Biomass reaction GramNegativeBiomass auto biomass: 0.0250106 Bactoprenyl diphosphate + 0.184355 L-Proline + 35.5403 H2O + 0.00280616 BIOT + 0.00280616 K+ + 0.00280616 Ca2+ + 0.352233 L-Valine + 0.00280616 Mn2+ + 0.00280616 CoA + 0.00280616 S-Adenosyl-L-methionine + 0.0841036 CTP + 0.211073 L-Threonine + 0.00280616 Pyridoxal phosphate + 0.00280616 FAD + 0.200831 L-Aspartate + Protein biosynthesis + 0.179456 L-Serine + 0.00280616 Putrescine + 0.120677 L-Tyrosine + 0.0140991 dGTP + 0.0908319 UTP + 0.00280616 2-Demethylmenaquinone 8 + 0.135407 GTP + 0.00280616 Mg + 0.00280616 Ubiquinone-8 + 0.200831 L-Asparagine + 0.00280616 Spermidine + 0.154519 L-Phenylalanine + 0.00280616 Heme + 40.1102 ATP + 0.375389 L-Leucine + 0.50987 Glycine + 0.0311453 Stearoylcardiolipin (B. subtilis) + 0.0140991 dCTP + 0.00280616 Fe2+ + 0.246697 L-Arginine + 0.219088 L-Glutamate + 0.0179443 TTP + 0.00280616 UDP-N-acetylglucosamine + 0.00280616 Menaquinone 8 + 0.00280616 5-Methyltetrahydrofolate + 0.241799 L-Isoleucine + 0.00280616 Riboflavin + 0.0472019 L-Tryptophan + 0.00280616 Tetrahydrofolate + 0.00280616 Zn2+ + DNA replication + 0.0250106 Peptidoglycan polymer (n subunits) + 0.0250106 core oligosaccharide lipid A + 0.00280616 Co2+ + 0.00280616 ACP + 0.00280616 TPP + 0.0311453 phosphatidylethanolamine dioctadecanoyl + 0.0311453 Phosphatidylglycerol dioctadecanoyl + 0.00280616 10-Formyltetrahydrofolate + 0.00280616 Calomide + 0.219088 L-Glutamine + 0.285438 L-Lysine + 0.00280616 GSH + 0.427934 L-Alanine + 0.127801 L-Methionine + 0.00280616 NADP + 0.00280616 FMN + 0.00280616 Cl- + 0.00280616 Siroheme + RNA transcription + 0.0179443 dATP + 0.0792636 L-Histidine + 0.00280616 NAD + 0.00280616 Sulfate + 0.00280616 Cu2+ + 0.0761465 L-Cysteine + 0.00280616 fe3 => Biomass + 0.00280616 Cobinamide + 0.0250106 Peptidoglycan polymer (n-1 subunits) + 0.00280616 apo-ACP + 40 H+ + 0.484605 PPi + 39.9972 Phosphate + 40 ADP + 0.00280616 Dimethylbenzimidazole